Pathway: Biosynthesis of cofactors - Pseudoalteromonas luteoviolacea (part 2 of 2)
KEGG pathway plz01240
Organism: Pseudoalteromonas luteoviolacea (Prokaryotes > Bacteria > other Gammaproteobacteria > Pseudoalteromonas)
The steps and any description are KEGG's general ones. This genome's genes are matched to them by orthology.

[Pyrimidine ribonucleotide biosynthesis, UMP => UDP/UTP,CDP/CTP (module M00052, complete in this genome)]
(2) UDP <=> UTP. ATP + UDP <=> ADP + UTP (R00156, EC 2.7.4.6). Catalysed by nucleoside-diphosphate kinase: S4054249_03985.
(3) UTP => CTP. ATP + UTP + Ammonia <=> ADP + Orthophosphate + CTP (R00571, EC 6.3.4.2). Catalysed by CTP synthase: pyrG (S4054249_16805). Alternatively: ATP + UTP + L-Glutamine + H2O <=> ADP + Orthophosphate + CTP + L-Glutamate (R00573, EC 6.3.4.2). Catalysed by CTP synthase: pyrG.
(4) CTP <=> CDP. ATP + CDP <=> ADP + CTP (R00570, EC 2.7.4.6). Catalysed by nucleoside-diphosphate kinase: S4054249_03985.

[NAD biosynthesis, aspartate => quinolinate => NAD (module M00115, complete in this genome)]
(1) L-Aspartate => Iminoaspartate. L-Aspartate + Oxygen <=> Iminoaspartate + Hydrogen peroxide (R00481, EC 1.4.3.16). Catalysed by L-aspartate oxidase: S4054249_15665.
(2) Iminoaspartate => Quinolinate. Quinolinate + 2 H2O + Orthophosphate <=> Iminoaspartate + Glycerone phosphate (R04292, EC 2.5.1.72). Catalysed by quinolinate synthase: S4054249_14625.
(3) Quinolinate => Nicotinate D-ribonucleotide. Nicotinate D-ribonucleotide + Diphosphate + CO2 <=> Quinolinate + 5-Phospho-alpha-D-ribose 1-diphosphate (R03348, EC 2.4.2.19). Catalysed by nicotinate-nucleotide pyrophosphorylase (carboxylating): S4054249_03190.
(4) Nicotinate D-ribonucleotide => Deamino-NAD+. ATP + Nicotinate D-ribonucleotide <=> Diphosphate + Deamino-NAD+ (R03005, EC 2.7.7.18). Catalysed by nicotinate-nucleotide adenylyltransferase: S4054249_05650.
(5) Deamino-NAD+ => NAD+. ATP + Deamino-NAD+ + Ammonia <=> AMP + Diphosphate + NAD+ (R00189, EC 6.3.1.5). Catalysed by NAD+ synthase: nadE (S4054249_20250).

[Coenzyme A biosynthesis, pantothenate => CoA (module M00120, complete in this genome)]
(1) Pantothenate => D-4'-Phosphopantothenate. ATP + Pantothenate <=> ADP + D-4'-Phosphopantothenate (R03018, EC 2.7.1.33). Catalysed by type III pantothenate kinase: S4054249_00620.
(2) D-4'-Phosphopantothenate => (R)-4'-Phosphopantothenoyl-L-cysteine. CTP + D-4'-Phosphopantothenate + L-Cysteine <=> CMP + Diphosphate + (R)-4'-Phosphopantothenoyl-L-cysteine (R04231, EC 6.3.2.5). Catalysed by phosphopantothenoylcysteine decarboxylase / phosphopantothenate---cysteine ligase: S4054249_19300.
(3) (R)-4'-Phosphopantothenoyl-L-cysteine => Pantetheine 4'-phosphate. (R)-4'-Phosphopantothenoyl-L-cysteine <=> Pantetheine 4'-phosphate + CO2 (R03269, EC 4.1.1.36). Catalysed by phosphopantothenoylcysteine decarboxylase / phosphopantothenate---cysteine ligase: S4054249_19300.
(4) Pantetheine 4'-phosphate => Dephospho-CoA. ATP + Pantetheine 4'-phosphate <=> Diphosphate + Dephospho-CoA (R03035, EC 2.7.7.3). Catalysed by pantetheine-phosphate adenylyltransferase: S4054249_18365.
(5) Dephospho-CoA => CoA. ATP + Dephospho-CoA <=> ADP + CoA (R00130, EC 2.7.1.24). Catalysed by dephospho-CoA kinase: coaE (S4054249_03170).

[Biotin biosynthesis, pimeloyl-ACP/CoA => biotin (module M00123, complete in this genome)]
(1) Pimeloyl-[acyl-carrier protein] => 8-Amino-7-oxononanoate. Pimeloyl-[acyl-carrier protein] + L-Alanine <=> 8-Amino-7-oxononanoate + Acyl-carrier protein + CO2 (R10124, EC 2.3.1.47). Catalysed by 8-amino-7-oxononanoate synthase: S4054249_09640.
(2) New starting compound: Pimeloyl-CoA => 8-Amino-7-oxononanoate. Pimeloyl-CoA + L-Alanine <=> 8-Amino-7-oxononanoate + CoA + CO2 (R03210, EC 2.3.1.47). Catalysed by 8-amino-7-oxononanoate synthase: S4054249_09640.
(3) 8-Amino-7-oxononanoate => 7,8-Diaminononanoate. S-Adenosyl-L-methionine + 8-Amino-7-oxononanoate <=> S-Adenosyl-4-methylthio-2-oxobutanoate + 7,8-Diaminononanoate (R03231, EC 2.6.1.62). Catalysed by adenosylmethionine---8-amino-7-oxononanoate aminotransferase: S4054249_09630.
(4) 7,8-Diaminononanoate => Dethiobiotin. ATP + 7,8-Diaminononanoate + CO2 <=> ADP + Orthophosphate + Dethiobiotin (R03182, EC 6.3.3.3). Catalysed by dethiobiotin synthetase: bioD (S4054249_09650).
(5) Dethiobiotin => Biotin. Dethiobiotin + Sulfur donor + 2 S-Adenosyl-L-methionine + 2 e- + 2 H+ <=> Biotin + 2 L-Methionine + 2 5'-Deoxyadenosine (R01078, EC 2.8.1.6). Catalysed by biotin synthase: S4054249_09635.

[Adenine ribonucleotide biosynthesis, IMP => ADP,ATP (module M00049, complete in this genome)]
(1) IMP => N6-(1,2-Dicarboxyethyl)-AMP. GTP + IMP + L-Aspartate <=> GDP + Orthophosphate + N6-(1,2-Dicarboxyethyl)-AMP (R01135, EC 6.3.4.4). Catalysed by adenylosuccinate synthase: S4054249_04115.
(2) N6-(1,2-Dicarboxyethyl)-AMP => AMP. N6-(1,2-Dicarboxyethyl)-AMP <=> Fumarate + AMP (R01083, EC 4.3.2.2). Catalysed by adenylosuccinate lyase: S4054249_09365.
(3) AMP => ADP. ATP + AMP <=> 2 ADP (R00127, EC 2.7.4.3). Catalysed by adenylate kinase: S4054249_12270.
(4) ADP => ATP. ATP + NDP <=> ADP + Nucleoside triphosphate (R00331, EC 2.7.4.6). Catalysed by nucleoside-diphosphate kinase: S4054249_03985.

[Lipoic acid biosynthesis, plants and bacteria, octanoyl-ACP => dihydrolipoyl-E2/H (module M00881, complete in this genome)]
(1) Octanoyl-[acp] => [Lipoyl-carrier protein E2]-N6-octanoyl-L-lysine. Octanoyl-[acp] + Lipoyl-carrier protein E2 <=> [Lipoyl-carrier protein E2]-N6-octanoyl-L-lysine + Acyl-carrier protein (R12427, EC 2.3.1.181). Catalysed by lipoyl(octanoyl) transferase: S4054249_05610.
(2) [Lipoyl-carrier protein E2]-N6-octanoyl-L-lysine => Enzyme N6-(dihydrolipoyl)lysine. [Lipoyl-carrier protein E2]-N6-octanoyl-L-lysine + [Fe-S] cluster scaffold protein carrying a [4Fe-4S]2+ cluster + 2 S-Adenosyl-L-methionine + 2 Reduced [2Fe-2S] ferredoxin + 8 H+ <=> Enzyme N6-(dihydrolipoyl)lysine + [Fe-S] cluster scaffold protein + 2 Hydrogen sulfide + 4 Fe2+ + 2 L-Methionine + 2 5'-Deoxyadenosine + 2 Oxidized [2Fe-2S] ferredoxin (R12423, EC 2.8.1.8). Catalysed by lipoyl synthase: S4054249_05605.
(3) From the substrate of step 1: Octanoyl-[acp] => [Glycine cleavage system H]-N6-octanoyl-L-lysine. Octanoyl-[acp] + Glycine cleavage system H <=> [Glycine cleavage system H]-N6-octanoyl-L-lysine + Acyl-carrier protein (R12428, EC 2.3.1.181). Catalysed by lipoyl(octanoyl) transferase: S4054249_05610.
(4) [Glycine cleavage system H]-N6-octanoyl-L-lysine => Dihydrolipoylprotein. [Glycine cleavage system H]-N6-octanoyl-L-lysine + [Fe-S] cluster scaffold protein carrying a [4Fe-4S]2+ cluster + 2 S-Adenosyl-L-methionine + 2 Reduced [2Fe-2S] ferredoxin + 8 H+ <=> Dihydrolipoylprotein + [Fe-S] cluster scaffold protein + 2 Hydrogen sulfide + 4 Fe2+ + 2 L-Methionine + 2 5'-Deoxyadenosine + 2 Oxidized [2Fe-2S] ferredoxin (R12424, EC 2.8.1.8). Catalysed by lipoyl synthase: S4054249_05605.

[Glutathione biosynthesis, glutamate => glutathione (module M00118, complete in this genome)]
(1) L-Glutamate => gamma-L-Glutamyl-L-cysteine. ATP + L-Glutamate + L-Cysteine <=> ADP + Orthophosphate + gamma-L-Glutamyl-L-cysteine (R00894, EC 6.3.2.2). Catalysed by glutamate---cysteine ligase: S4054249_15890.
(2) gamma-L-Glutamyl-L-cysteine => Glutathione. ATP + gamma-L-Glutamyl-L-cysteine + Glycine <=> ADP + Orthophosphate + Glutathione (R00497, EC 6.3.2.3). Catalysed by glutathione synthase: S4054249_04580.

[Thiamine biosynthesis, prokaryotes, AIR (+ DXP/glycine) => TMP/TPP (module M00895, partly present)]
(1) Sulfur-carrier protein => Adenylyl-[sulfur-carrier protein]. Reaction R07459. No gene is listed for this step.
(2) Adenylyl-[sulfur-carrier protein] => Thiocarboxy-[sulfur-carrier protein]. [Enzyme]-S-sulfanylcysteine + Adenylyl-[sulfur-carrier protein] + Reduced acceptor <=> AMP + Thiocarboxy-[sulfur-carrier protein] + [Enzyme]-cysteine + Acceptor (R07461, EC 2.8.1.4). Catalysed by tRNA uracil 4-sulfurtransferase: S4054249_18355.
(3) New starting compound: Glycine => Iminoglycine. Glycine + Oxygen <=> Iminoglycine + Hydrogen peroxide (R07463, EC 1.4.3.19). Catalysed by glycine oxidase: S4054249_01620.
(4) 1-Deoxy-D-xylulose 5-phosphate + Iminoglycine + Thiocarboxy-[sulfur-carrier protein] => 2-[(2R,5Z)-2-Carboxy-4-methylthiazol-5(2H)-ylidene]ethyl phosphate. 1-Deoxy-D-xylulose 5-phosphate + Iminoglycine + Thiocarboxy-[sulfur-carrier protein] <=> 2-[(2R,5Z)-2-Carboxy-4-methylthiazol-5(2H)-ylidene]ethyl phosphate + Sulfur-carrier protein + 2 H2O (R10247, EC 2.8.1.10). Catalysed by thiazole synthase: S4054249_01630.
(5) 2-[(2R,5Z)-2-Carboxy-4-methylthiazol-5(2H)-ylidene]ethyl phosphate => 2-(2-Carboxy-4-methylthiazol-5-yl)ethyl phosphate. Reaction R09977. No gene is listed for this step.
(6) New starting compound: Aminoimidazole ribotide => 4-Amino-2-methyl-5-(phosphooxymethyl)pyrimidine. Aminoimidazole ribotide + S-Adenosyl-L-methionine <=> 4-Amino-2-methyl-5-(phosphooxymethyl)pyrimidine + 5'-Deoxyadenosine + L-Methionine + Formate + CO (R03472, EC 4.1.99.17). Catalysed by phosphomethylpyrimidine synthase: S4054249_01615.
(7) 4-Amino-2-methyl-5-(phosphooxymethyl)pyrimidine => 4-Amino-5-hydroxymethyl-2-methylpyrimidine diphosphate. ATP + 4-Amino-2-methyl-5-(phosphooxymethyl)pyrimidine <=> ADP + 4-Amino-5-hydroxymethyl-2-methylpyrimidine diphosphate (R04509, EC 2.7.4.7). Catalysed by hydroxymethylpyrimidine/phosphomethylpyrimidine kinase: S4054249_13765; hydroxymethylpyrimidine kinase / phosphomethylpyrimidine kinase / thiamine-phosphate diphosphorylase: S4054249_01635.
(8) 4-Amino-5-hydroxymethyl-2-methylpyrimidine diphosphate + 2-(2-Carboxy-4-methylthiazol-5-yl)ethyl phosphate => Thiamin monophosphate. 4-Amino-5-hydroxymethyl-2-methylpyrimidine diphosphate + 2-(2-Carboxy-4-methylthiazol-5-yl)ethyl phosphate <=> Thiamin monophosphate + Diphosphate + CO2 (R10712, EC 2.5.1.3). Catalysed by hydroxymethylpyrimidine kinase / phosphomethylpyrimidine kinase / thiamine-phosphate diphosphorylase: S4054249_01635.
(9) Thiamin monophosphate => Thiamin diphosphate. ATP + Thiamin monophosphate <=> ADP + Thiamin diphosphate (R00617, EC 2.7.4.16). Catalysed by thiamine-monophosphate kinase: S4054249_05495.

[De novo pyrimidine biosynthesis, glutamine (+ PRPP) => UMP (module M00051, partly present)]
(1) L-Glutamine => Carbamoyl phosphate. 2 ATP + L-Glutamine + HCO3- + H2O <=> 2 ADP + Orthophosphate + L-Glutamate + Carbamoyl phosphate (R00575, EC 6.3.5.5). Catalysed by carbamoyl-phosphate synthase large subunit: carB (S4054249_09155); carbamoyl-phosphate synthase small subunit: S4054249_09150.
(2) Carbamoyl phosphate => N-Carbamoyl-L-aspartate. Carbamoyl phosphate + L-Aspartate <=> Orthophosphate + N-Carbamoyl-L-aspartate (R01397, EC 2.1.3.2). Catalysed by aspartate carbamoyltransferase catalytic subunit: S4054249_04925.
(3) N-Carbamoyl-L-aspartate => (S)-Dihydroorotate. (S)-Dihydroorotate + H2O <=> N-Carbamoyl-L-aspartate (R01993, EC 3.5.2.3). Catalysed by dihydroorotase: S4054249_14155, S4054249_17310.
(4) (S)-Dihydroorotate => Orotate. (S)-Dihydroorotate + Quinone <=> Orotate + Hydroquinone (R01868, EC 1.3.5.2). Catalysed by dihydroorotate dehydrogenase: S4054249_11610, S4054249_12400.
(5) Orotate + 5-Phospho-alpha-D-ribose 1-diphosphate => Orotidine 5'-phosphate. Orotidine 5'-phosphate + Diphosphate <=> Orotate + 5-Phospho-alpha-D-ribose 1-diphosphate (R01870, EC 2.4.2.10). Catalysed by orotate phosphoribosyltransferase: pyrE (S4054249_03500).
(6) Orotidine 5'-phosphate => UMP. Orotidine 5'-phosphate <=> UMP + CO2 (R00965, EC 4.1.1.23). Catalysed by orotidine-5'-phosphate decarboxylase: S4054249_09525.

[Pantothenate biosynthesis, valine/L-aspartate => pantothenate (module M00119, partly present)]
(1) L-Valine <=> 3-Methyl-2-oxobutanoic acid. L-Valine + 2-Oxoglutarate <=> 3-Methyl-2-oxobutanoic acid + L-Glutamate (R01214, EC 2.6.1.42). Catalysed by branched-chain amino acid aminotransferase: S4054249_01465.
(2) 3-Methyl-2-oxobutanoic acid => 2-Dehydropantoate. 5,10-Methylenetetrahydrofolate + 3-Methyl-2-oxobutanoic acid + H2O <=> Tetrahydrofolate + 2-Dehydropantoate (R01226, EC 2.1.2.11). Catalysed by 3-methyl-2-oxobutanoate hydroxymethyltransferase: panB (S4054249_03620).
(3) 2-Dehydropantoate => (R)-Pantoate. (R)-Pantoate + NADP+ <=> 2-Dehydropantoate + NADPH + H+ (R02472, EC 1.1.1.169). Catalysed by 2-dehydropantoate 2-reductase: S4054249_18350.
(4) New starting compound: L-Aspartate => beta-Alanine. Reaction R00489. No gene is listed for this step.
(5) (R)-Pantoate + beta-Alanine => Pantothenate. ATP + (R)-Pantoate + beta-Alanine <=> AMP + Diphosphate + Pantothenate (R02473, EC 6.3.2.1). Catalysed by pantoate--beta-alanine ligase: S4054249_03615.

[C1-unit interconversion, prokaryotes (module M00140, partly present)]
(1) Tetrahydrofolate => 5,10-Methylenetetrahydrofolate. 5,10-Methylenetetrahydrofolate + Glycine + H2O <=> Tetrahydrofolate + L-Serine (R00945, EC 2.1.2.1). Catalysed by glycine hydroxymethyltransferase: glyA (S4054249_05460).
(2) 5,10-Methylenetetrahydrofolate <=> 5,10-Methenyltetrahydrofolate. 5,10-Methylenetetrahydrofolate + NADP+ <=> 5,10-Methenyltetrahydrofolate + NADPH (R01220, EC 1.5.1.5). Catalysed by methylenetetrahydrofolate dehydrogenase (NADP+) / methenyltetrahydrofolate cyclohydrolase: S4054249_16955.
(3) 5,10-Methenyltetrahydrofolate <=> 10-Formyltetrahydrofolate. 5,10-Methenyltetrahydrofolate + H2O <=> 10-Formyltetrahydrofolate + H+ (R01655, EC 3.5.4.9). Catalysed by methylenetetrahydrofolate dehydrogenase (NADP+) / methenyltetrahydrofolate cyclohydrolase: S4054249_16955.
(4) 10-Formyltetrahydrofolate => Tetrahydrofolate. Reaction R00943. No gene is listed for this step.

[Further reactions]
* 1,4-Dihydroxy-2-naphthoyl-CoA => 1,4-Dihydroxy-2-naphthoate. 1,4-Dihydroxy-2-naphthoyl-CoA + H2O <=> 1,4-Dihydroxy-2-naphthoate + CoA (R07262, EC 3.1.2.28). Catalysed by 1,4-dihydroxy-2-naphthoyl-CoA hydrolase: S4054249_19700.
* Demethylmenaquinol => Menaquinol. Demethylmenaquinol + S-Adenosyl-L-methionine <=> Menaquinol + S-Adenosyl-L-homocysteine (R09736, EC 2.1.1.163). Catalysed by demethylmenaquinone methyltransferase / 2-methoxy-6-polyprenyl-1,4-benzoquinol methylase: ubiE.
* Coproporphyrin III => Fe-coproporphyrin III. Fe-coproporphyrin III + 2 H+ <=> Coproporphyrin III + Fe2+ (R11329, EC 4.99.1.9). Catalysed by protoporphyrin/coproporphyrin ferrochelatase: hemH.
* 3-Hydroxy-L-kynurenine => 3-Hydroxyanthranilate. 3-Hydroxy-L-kynurenine + H2O <=> 3-Hydroxyanthranilate + L-Alanine (R02668, EC 3.7.1.3). Catalysed by kynureninase: S4054249_20335.
* D-Mannose 1-phosphate => GDP-mannose. GTP + D-Mannose 1-phosphate <=> Diphosphate + GDP-mannose (R00885, EC 2.7.7.13). Catalysed by mannose-1-phosphate guanylyltransferase: S4054249_06210.
* D-Glucose 1-phosphate => UDP-glucose. UTP + D-Glucose 1-phosphate <=> Diphosphate + UDP-glucose (R00289, EC 2.7.7.9). Catalysed by UTP--glucose-1-phosphate uridylyltransferase: S4054249_03325.
* UDP-glucose => UDP-glucuronate. UDP-glucose + H2O + 2 NAD+ <=> UDP-glucuronate + 2 NADH + 2 H+ (R00286, EC 1.1.1.22). Catalysed by UDPglucose 6-dehydrogenase: S4054249_18625.
* L-Gulonate => L-Gulono-1,4-lactone. L-Gulono-1,4-lactone + H2O <=> L-Gulonate (R02933, EC 3.1.1.17). Catalysed by gluconolactonase: S4054249_17130.
* Thiamin monophosphate => Thiamine. Thiamin monophosphate + H2O <=> Thiamine + Orthophosphate (R02135, EC 3.1.3.1). Catalysed by alkaline phosphatase: S4054249_07170, S4054249_18825, S4054249_22630, S4054249_22725.
* 8-Amino-7-(carboxyamino)nonanoate => Dethiobiotin. 8-Amino-7-(carboxyamino)nonanoate + ATP <=> Dethiobiotin + ADP + Orthophosphate (R12934, EC 6.3.3.3). Catalysed by dethiobiotin synthetase: bioD.
* Dihydrolipoylprotein => Enzyme N6-(dihydrolipoyl)lysine. Dihydrolipoylprotein + Lipoyl-carrier protein E2 <=> Glycine cleavage system H + Enzyme N6-(dihydrolipoyl)lysine (R12432, EC 2.3.1.204). Catalysed by lipoyl-[GcvH]:protein N-lipoyltransferase: S4054249_03005.
* Chorismate => 4-Amino-4-deoxychorismate. Chorismate + L-Glutamine <=> 4-Amino-4-deoxychorismate + L-Glutamate (R01716, EC 2.6.1.85). Catalysed by para-aminobenzoate synthetase component I: S4054249_14985.
* 4-Amino-4-deoxychorismate => 4-Aminobenzoate. 4-Amino-4-deoxychorismate <=> 4-Aminobenzoate + Pyruvate (R05553, EC 4.1.3.38). Catalysed by 4-amino-4-deoxychorismate lyase: S4054249_14435.
* Phylloquinone => Phylloquinol. Phylloquinone + NADH + H+ <=> Phylloquinol + NAD+ (R03816, EC 1.6.5.2). Catalysed by NAD(P)H dehydrogenase (quinone): S4054249_13370, S4054249_24015; NAD(P)H dehydrogenase (quinone): S4054249_08670; NAD(P)H dehydrogenase (quinone): S4054249_09750.
* Heme => Heme O. Heme + H2O + trans,trans-Farnesyl diphosphate <=> Heme O + Diphosphate (R07411, EC 2.5.1.141). Catalysed by heme o synthase: S4054249_01940, S4054249_12430.
* Heme O => Heme A. Heme O + H2O + 2 Acceptor <=> Heme A + 2 Reduced acceptor (R07412, EC 1.17.99.9). Catalysed by heme a synthase: S4054249_01935.
* GTP => 7,8-Dihydroneopterin 3'-triphosphate. GTP + H2O <=> 7,8-Dihydroneopterin 3'-triphosphate + Formate (R00424, EC 3.5.4.16). Catalysed by GTP cyclohydrolase IA: S4054249_20260; GTP cyclohydrolase IB: S4054249_03245.
* 4-Methyl-5-(2-phosphooxyethyl)thiazole + 4-Amino-5-hydroxymethyl-2-methylpyrimidine diphosphate => Thiamin monophosphate. 4-Amino-5-hydroxymethyl-2-methylpyrimidine diphosphate + 4-Methyl-5-(2-phosphooxyethyl)thiazole <=> Diphosphate + Thiamin monophosphate (R03223, EC 2.5.1.3). Catalysed by hydroxymethylpyrimidine kinase / phosphomethylpyrimidine kinase / thiamine-phosphate diphosphorylase: S4054249_01635.
* Menaquinone => Menaquinol. Menaquinone + H+ + NADH <=> Menaquinol + NAD+ (R02964, EC 1.6.5.2). Catalysed by NAD(P)H dehydrogenase (quinone): S4054249_13370, S4054249_24015; NAD(P)H dehydrogenase (quinone): S4054249_08670; NAD(P)H dehydrogenase (quinone): S4054249_09750.
* NAD+ => NADP+. ATP + NAD+ <=> ADP + NADP+ (R00104, EC 2.7.1.23). Catalysed by NAD+ kinase: ppnK (S4054249_14760).
* Dihydrofolate <=> Folate. Dihydrofolate + NAD+ <=> Folate + NADH + H+ (R02235, EC 1.5.1.3). Catalysed by dihydrofolate reductase: S4054249_03310.
* Folate => Tetrahydrofolate. Tetrahydrofolate + 2 NAD+ <=> Folate + 2 NADH + 2 H+ (R00937, EC 1.5.1.3). Catalysed by dihydrofolate reductase: S4054249_03310.
* Tetrahydrofolate <=> THF-L-glutamate. ATP + Tetrahydrofolate + L-Glutamate <=> ADP + Orthophosphate + THF-L-glutamate (R00942, EC 6.3.2.17). Catalysed by dihydrofolate synthase / folylpolyglutamate synthase: S4054249_17080.
* Folate => Tetrahydrofolate. Tetrahydrofolate + 2 NADP+ <=> Folate + 2 NADPH + 2 H+ (R00940, EC 1.5.1.3). Catalysed by dihydrofolate reductase: S4054249_03310.
* Dihydrofolate <=> Folate. Dihydrofolate + NADP+ <=> Folate + NADPH + H+ (R02236, EC 1.5.1.3). Catalysed by dihydrofolate reductase: S4054249_03310.
* 4-Amino-5-hydroxymethyl-2-methylpyrimidine => 4-Amino-2-methyl-5-(phosphooxymethyl)pyrimidine. ATP + 4-Amino-5-hydroxymethyl-2-methylpyrimidine <=> ADP + 4-Amino-2-methyl-5-(phosphooxymethyl)pyrimidine (R03471, EC 2.7.1.49). Catalysed by hydroxymethylpyrimidine/phosphomethylpyrimidine kinase: S4054249_13765; hydroxymethylpyrimidine kinase / phosphomethylpyrimidine kinase / thiamine-phosphate diphosphorylase: S4054249_01635.
* Enzyme N6-(dihydrolipoyl)lysine <=> Enzyme N6-(lipoyl)lysine. Enzyme N6-(dihydrolipoyl)lysine + NAD+ <=> Enzyme N6-(lipoyl)lysine + NADH + H+ (R07618, EC 1.8.1.4). Catalysed by dihydrolipoyl dehydrogenase: S4054249_02430, S4054249_23505.
* L-Methionine => S-Adenosyl-L-methionine. Orthophosphate + Diphosphate + S-Adenosyl-L-methionine <=> ATP + L-Methionine + H2O (R00177, EC 2.5.1.6). Catalysed by S-adenosylmethionine synthetase: S4054249_05705, S4054249_20195.
* Cob(I)alamin => Cobamide coenzyme. ATP + Cob(I)alamin <=> Triphosphate + Cobamide coenzyme (R01492, EC 2.5.1.17). Catalysed by cob(I)alamin adenosyltransferase: S4054249_05060.
* 3-(4-Hydroxyphenyl)pyruvate => Homogentisate. 3-(4-Hydroxyphenyl)pyruvate + Oxygen <=> Homogentisate + CO2 (R02521, EC 1.13.11.27). Catalysed by 4-hydroxyphenylpyruvate dioxygenase: S4054249_05870.
* L-Cysteine => [Enzyme]-S-sulfanylcysteine. [Enzyme]-cysteine + L-Cysteine <=> [Enzyme]-S-sulfanylcysteine + L-Alanine (R07460, EC 2.8.1.7). Catalysed by cysteine desulfurase: S4054249_04195, S4054249_08700.
* 7,8-Dihydrobiopterin => Tetrahydrobiopterin. Tetrahydrobiopterin + NADP+ <=> 7,8-Dihydrobiopterin + NADPH + H+ (R11765, EC 1.5.1.3). Catalysed by dihydrofolate reductase: S4054249_03310.
* THF-polyglutamate <=> THF-polyglutamate. ATP + THF-polyglutamate(n) + L-Glutamate <=> ADP + Orthophosphate + THF-polyglutamate(n+1) (R04241, EC 6.3.2.17). Catalysed by dihydrofolate synthase / folylpolyglutamate synthase: S4054249_17080.

[Modules complete in this genome]
* Riboflavin biosynthesis, plants and bacteria, GTP => riboflavin/FMN/FAD (M00125)
* Tetrahydrofolate biosynthesis, GTP => THF (M00126)
* Adenine ribonucleotide biosynthesis, IMP => ADP,ATP (M00049)
* Pyrimidine ribonucleotide biosynthesis, UMP => UDP/UTP,CDP/CTP (M00052)
* NAD biosynthesis, aspartate => quinolinate => NAD (M00115)
* Ubiquinone biosynthesis, prokaryotes, chorismate (+ polyprenyl-PP) => ubiquinol (M00117)
* Glutathione biosynthesis, glutamate => glutathione (M00118)
* Coenzyme A biosynthesis, pantothenate => CoA (M00120)
* Heme biosynthesis, plants and bacteria, glutamate => heme (M00121)
* Cobalamin biosynthesis, cobyrinate a,c-diamide => cobalamin (M00122)
* Biotin biosynthesis, pimeloyl-ACP/CoA => biotin (M00123)
* Pyridoxal phosphate biosynthesis, erythrose-4P => pyridoxal-P (M00124)
* Pimeloyl-ACP biosynthesis, BioC-BioH pathway, malonyl-ACP => pimeloyl-ACP (M00572)
* Siroheme biosynthesis, glutamyl-tRNA => siroheme (M00846)
* Lipoic acid biosynthesis, plants and bacteria, octanoyl-ACP => dihydrolipoyl-E2/H (M00881)
